Pathway: Metabolic pathways - Antechinus flavipes (yellow-footed antechinus) (part 10 of 12)
KEGG pathway afz01100
Organism: Antechinus flavipes (yellow-footed antechinus) (Eukaryotes > Animals > Mammals > other Metatheria)
Genes are placed on KEGG's reference pathway by orthology. The organism may not use every step.

## Further reactions
3,4-Dihydroxymandelaldehyde <=> 3,4-Dihydroxyphenylethyleneglycol. 3,4-Dihydroxyphenylethyleneglycol + NAD+ <=> 3,4-Dihydroxymandelaldehyde + NADH + H+ (R04880, EC 1.1.1.1). Catalysed by S-(hydroxymethyl)glutathione dehydrogenase / alcohol dehydrogenase: 127541245; alcohol dehydrogenase 1/7: 127541241, 127541243, 127541244, 127541246.
3,4-Dihydroxyphenylethyleneglycol <=> 3-Methoxy-4-hydroxyphenylethyleneglycol. S-Adenosyl-L-methionine + 3,4-Dihydroxyphenylethyleneglycol <=> S-Adenosyl-L-homocysteine + 3-Methoxy-4-hydroxyphenylethyleneglycol (R04881, EC 2.1.1.6). Catalysed by catechol O-methyltransferase: COMT, TOMT.
3,4-Dihydroxymandelaldehyde <=> 3,4-Dihydroxymandelate. 3,4-Dihydroxymandelaldehyde + NAD+ + H2O <=> 3,4-Dihydroxymandelate + NADH + H+ (R04882, EC 1.2.1.5). Catalysed by aldehyde dehydrogenase (NAD(P)+): ALDH3B1, 127542135, 127558786.
3,4-Dihydroxymandelate <=> 3-Methoxy-4-hydroxymandelate. S-Adenosyl-L-methionine + 3,4-Dihydroxymandelate <=> S-Adenosyl-L-homocysteine + 3-Methoxy-4-hydroxymandelate (R04887, EC 2.1.1.6). Catalysed by catechol O-methyltransferase: COMT, TOMT.
3,4-Dihydroxymandelaldehyde <=> 3,4-Dihydroxymandelate. 3,4-Dihydroxymandelaldehyde + NADP+ + H2O <=> 3,4-Dihydroxymandelate + NADPH + H+ (R04883, EC 1.2.1.5). Catalysed by aldehyde dehydrogenase (NAD(P)+): ALDH3B1, 127542135, 127558786.
L-Noradrenaline <=> L-Normetanephrine. S-Adenosyl-L-methionine + L-Noradrenaline <=> S-Adenosyl-L-homocysteine + L-Normetanephrine (R02534, EC 2.1.1.6). Catalysed by catechol O-methyltransferase: COMT, TOMT.
L-Normetanephrine <=> 3-Methoxy-4-hydroxyphenylglycolaldehyde. L-Normetanephrine + H2O + Oxygen <=> 3-Methoxy-4-hydroxyphenylglycolaldehyde + Ammonia + Hydrogen peroxide (R04893, EC 1.4.3.4). Catalysed by monoamine oxidase: 127553902, 127553905.
L-Glutamate 5-semialdehyde <=> L-Glutamate. L-Glutamate 5-semialdehyde + NAD+ + H2O <=> L-Glutamate + NADH + H+ (R00245, EC 1.2.1.88). Catalysed by 1-pyrroline-5-carboxylate dehydrogenase: ALDH4A1.
3'-Phosphoadenylyl sulfate <=> Adenylyl sulfate. 3'-Phosphoadenylyl sulfate + H2O <=> Adenylyl sulfate + Orthophosphate (R00508, EC 3.1.3.7). Catalysed by 3'(2'), 5'-bisphosphate nucleotidase: BPNT1 (127562502).
D-Galactose <=> Galactitol. D-Galactose + NADH + H+ <=> Galactitol + NAD+ (R01093, EC 1.1.1.21). Catalysed by aldehyde reductase: AKR1B1.
D-Galactose <=> Galactitol. D-Galactose + NADPH + H+ <=> Galactitol + NADP+ (R01095, EC 1.1.1.21). Catalysed by aldehyde reductase: AKR1B1.
UDP-alpha-D-galactose <=> Lactose. UDP-alpha-D-galactose + D-Glucose <=> UDP + Lactose (R00503, EC 2.4.1.22). Catalysed by alpha-lactalbumin: LALBA (127537852); beta-1,4-galactosyltransferase 1: B4GALT1; beta-1,4-galactosyltransferase 2: B4GALT2.
Lactose <=> alpha-D-Glucose + D-Galactose. Lactose + H2O <=> alpha-D-Glucose + D-Galactose (R01678, EC 3.2.1.108, 3.2.1.23). Catalysed by lactase-phlorizin hydrolase: LCT (127554360); beta-galactosidase: GLB1.
Raffinose <=> Sucrose. Raffinose + H2O <=> D-Galactose + Sucrose (R01103, EC 3.2.1.22). Catalysed by alpha-galactosidase: GLA (127542434).
Melibiose <=> D-Glucose. Melibiose + H2O <=> D-Galactose + D-Glucose (R01101, EC 3.2.1.22). Catalysed by alpha-galactosidase: GLA.
D-Gal alpha 1->6D-Gal alpha 1->6D-Glucose <=> D-Galactose. D-Gal alpha 1->6D-Gal alpha 1->6D-Glucose + H2O <=> D-Galactose + Melibiose (R05549, EC 3.2.1.22). Catalysed by alpha-galactosidase: GLA.
Raffinose <=> Stachyose. Stachyose + H2O <=> Raffinose + D-Galactose (R03634, EC 3.2.1.22). Catalysed by alpha-galactosidase: GLA.
1-Alkyl-2-acylglycerol <=> 1-Alkyl-2-acylglycerophosphoethanolamine. CDP-ethanolamine + 1-Alkyl-2-acylglycerol <=> CMP + 1-Alkyl-2-acylglycerophosphoethanolamine (R06364, EC 2.7.8.1). Catalysed by ethanolaminephosphotransferase: 127543895, SELENOI; choline/ethanolamine phosphotransferase: CEPT1.
sn-Glycerol 3-phosphate <=> Glycerone phosphate. sn-Glycerol 3-phosphate + NAD+ <=> Glycerone phosphate + NADH + H+ (R00842, EC 1.1.1.8). Catalysed by glycerol-3-phosphate dehydrogenase (NAD+): GPD1L (127539377).
sn-Glycerol 3-phosphate <=> Glycerol. ATP + Glycerol <=> ADP + sn-Glycerol 3-phosphate (R00847, EC 2.7.1.30). Catalysed by glycerol kinase: 127543260, GK (127553937).
sn-Glycerol 3-phosphate <=> Glycerone phosphate. sn-Glycerol 3-phosphate + FAD <=> Glycerone phosphate + FADH2 (R00848, EC 1.1.5.3). Catalysed by glycerol-3-phosphate dehydrogenase: GPD2 (127554644).
Acylglycerone phosphate <=> O-Alkylglycerone phosphate. Acylglycerone phosphate + Long-chain alcohol <=> O-Alkylglycerone phosphate + Long-chain acid anion (R04311, EC 2.5.1.26). Catalysed by alkyldihydroxyacetonephosphate synthase: AGPS (127554525).
1-Alkyl-2-acetyl-sn-glycerol <=> 2-Acetyl-1-alkyl-sn-glycero-3-phosphocholine. CDP-choline + 1-Alkyl-2-acetyl-sn-glycerol <=> CMP + 2-Acetyl-1-alkyl-sn-glycero-3-phosphocholine (R04321, EC 2.7.8.2). Catalysed by diacylglycerol cholinephosphotransferase: CHPT1; choline/ethanolamine phosphotransferase: CEPT1.
2-Acetyl-1-alkyl-sn-glycero-3-phosphocholine <=> 1-Organyl-2-lyso-sn-glycero-3-phosphocholine. Acetyl-CoA + 1-Organyl-2-lyso-sn-glycero-3-phosphocholine <=> CoA + 2-Acetyl-1-alkyl-sn-glycero-3-phosphocholine (R03437, EC 2.3.1.67). Catalysed by lysophosphatidylcholine acyltransferase / lyso-PAF acetyltransferase: LPCAT1 (127543593), LPCAT2 (127550720), 127563485; lysophospholipid acyltransferase: LPCAT4 (127549154).
1-Organyl-2-lyso-sn-glycero-3-phosphocholine <=> 1-Radyl-2-acyl-sn-glycero-3-phosphocholine. Acyl-CoA + 1-Organyl-2-lyso-sn-glycero-3-phosphocholine <=> CoA + 1-Radyl-2-acyl-sn-glycero-3-phosphocholine (R03438, EC 2.3.1.23). Catalysed by lysophosphatidylcholine acyltransferase / lyso-PAF acetyltransferase: LPCAT1, LPCAT2, 127563485.
1-Organyl-2-lyso-sn-glycero-3-phosphocholine <=> 1-Radyl-2-acyl-sn-glycero-3-phosphocholine. 1-Radyl-2-acyl-sn-glycero-3-phosphocholine + H2O <=> 1-Organyl-2-lyso-sn-glycero-3-phosphocholine + Carboxylate (R07387, EC 3.1.1.4). Catalysed by secretory phospholipase A2: PLA2G10, PLA2G1B, PLA2G3, PLA2G12B, PLA2G2D, 127555785, 127555787, 127556030, PLA2G2C, PLA2G2F, 127557522, 127557523; phospholipase B1, membrane-associated: PLB1; cytosolic phospholipase A2: PLA2G4B, PLA2G4D, PLA2G4E, PLA2G4F, PLA2G4C, PLA2G4A; calcium-independent phospholipase A2: PLA2G6; HRAS-like suppressor 3: 127541916.
2-Acetyl-1-alkyl-sn-glycero-3-phosphocholine <=> 1-Organyl-2-lyso-sn-glycero-3-phosphocholine. 2-Acetyl-1-alkyl-sn-glycero-3-phosphocholine + H2O <=> 1-Organyl-2-lyso-sn-glycero-3-phosphocholine + Acetate (R04452, EC 3.1.1.47). Catalysed by platelet-activating factor acetylhydrolase: PAFAH2 (127555665), PLA2G7 (127561822); platelet-activating factor acetylhydrolase IB subunit alpha: PAFAH1B1 (127558813); platelet-activating factor acetylhydrolase IB subunit beta/gamma: PAFAH1B2 (127555026), PAFAH1B3 (127556381).
1,2-Diacyl-sn-glycerol <=> Phosphatidate. ATP + 1,2-Diacyl-sn-glycerol <=> ADP + Phosphatidate (R02240, EC 2.7.1.107). Catalysed by diacylglycerol kinase (ATP): DGKI (127538036), DGKA (127539030), DGKZ (127541057), DGKQ (127541160), DGKK (127543167), DGKH (127553274), DGKE (127560015), DGKD (127563071), DGKB (127564265).
N-Acetyl-D-glucosamine 6-phosphate <=> D-Glucosamine 6-phosphate. N-Acetyl-D-glucosamine 6-phosphate + H2O <=> D-Glucosamine 6-phosphate + Acetate (R02059, EC 3.5.1.25). Catalysed by N-acetylglucosamine-6-phosphate deacetylase: AMDHD2 (127555641).
cis-4-Hydroxy-D-proline <=> 1-Pyrroline-4-hydroxy-2-carboxylate. cis-4-Hydroxy-D-proline + Oxygen <=> 1-Pyrroline-4-hydroxy-2-carboxylate + Hydrogen peroxide (R04221, EC 1.4.3.3). Catalysed by D-amino-acid oxidase: DAO.
3-(Methylthio)propanoate <=> 1,2-Dihydroxy-5-(methylthio)pent-1-en-3-one. 1,2-Dihydroxy-5-(methylthio)pent-1-en-3-one + Oxygen <=> 3-(Methylthio)propanoate + Formate + CO (R07363, EC 1.13.11.53). Catalysed by 1,2-dihydroxy-3-keto-5-methylthiopentene dioxygenase: ADI1.
Ethylene oxide <=> Ethylene glycol. Ethylene oxide + H2O <=> Ethylene glycol (R05842, EC 3.3.2.10). Catalysed by soluble epoxide hydrolase / lipid-phosphate phosphatase: EPHX2 (127548796), 127548797.
Calcidiol <=> Secalciferol. Calcidiol + 2 Reduced adrenal ferredoxin + 2 H+ + Oxygen <=> Secalciferol + 2 Oxidized adrenal ferredoxin + H2O (R09516, EC 1.14.15.16). Catalysed by vitamin D3 24-hydroxylase: 127548933.
Calcitriol <=> Calcitetrol. Calcitriol + 2 Reduced adrenal ferredoxin + 2 H+ + Oxygen <=> Calcitetrol + 2 Oxidized adrenal ferredoxin + H2O (R09515, EC 1.14.15.16). Catalysed by vitamin D3 24-hydroxylase: 127548933.
1-Acylglycerol <=> 1-Acyl-sn-glycerol 3-phosphate. ATP + 1-Acylglycerol <=> ADP + 1-Acyl-sn-glycerol 3-phosphate (R02757, EC 2.7.1.94). Catalysed by acylglycerol kinase: AGK (127538292).
1-Acylglycerol <=> 1,2-Diacyl-sn-glycerol. Acyl-CoA + 1-Acylglycerol <=> CoA + 1,2-Diacyl-sn-glycerol (R03755, EC 2.3.1.22). Catalysed by 2-acylglycerol O-acyltransferase 3: MOGAT3; 2-acylglycerol O-acyltransferase 2: MOGAT2 (127555064); 2-acylglycerol O-acyltransferase 1: MOGAT1 (127553052).
1-Acylglycerol <=> 1,2-Diacyl-sn-glycerol. 2,3-Dehydroacyl-CoA + 1-Acylglycerol <=> CoA + 1,2-Diacyl-sn-glycerol (R03756, EC 2.3.1.22). Catalysed by 2-acylglycerol O-acyltransferase 3: MOGAT3; 2-acylglycerol O-acyltransferase 2: MOGAT2; 2-acylglycerol O-acyltransferase 1: MOGAT1.
Lactosylceramide <=> Globotriaosylceramide. H2O + Globotriaosylceramide <=> D-Galactose + Lactosylceramide (R05961, EC 3.2.1.22). Catalysed by alpha-galactosidase: GLA.
Globotriaosylceramide <=> Globoside. H2O + Globoside <=> N-Acetyl-D-galactosamine + Globotriaosylceramide (R05963, EC 3.2.1.52). Catalysed by hexosaminidase: HEXB.
Globoside <=> Galactosylgloboside. UDP-D-galactose + Globoside <=> UDP + Galactosylgloboside (R05964, EC 2.4.1.-). Catalysed by beta-1,3-galactosyltransferase 5: B3GALT5.
Galactosylgloboside <=> Monosialylgalactosylgloboside. CMP-N-acetylneuraminate + Galactosylgloboside <=> CMP + Monosialylgalactosylgloboside (R05967, EC 2.4.3.2). Catalysed by beta-galactoside alpha-2,3-sialyltransferase (sialyltransferase 4A): ST3GAL1; beta-galactoside alpha-2,3-sialyltransferase (sialyltransferase 4B): ST3GAL2.
Monosialylgalactosylgloboside <=> V3(NeuAc)2-Gb5Cer. Monosialylgalactosylgloboside + CMP-N-acetylneuraminate <=> V3(NeuAc)2-Gb5Cer + CMP (R13175, EC 2.4.3.8). Catalysed by alpha-N-acetylneuraminate alpha-2,8-sialyltransferase (sialyltransferase 8A): ST8SIA1.
Globoside <=> IV4-alpha-Gal-Gb4Cer. UDP-D-galactose + Globoside <=> UDP + IV4-alpha-Gal-Gb4Cer (R11376, EC 2.4.1.228). Catalysed by lactosylceramide 4-alpha-galactosyltransferase: A4GALT.
IV4-alpha-Gal-Gb4Cer <=> NORint. UDP-N-acetyl-D-galactosamine + IV4-alpha-Gal-Gb4Cer <=> UDP + NORint (R11379, EC 2.4.1.79). Catalysed by galactosylgalactosylglucosylceramide beta-D-acetylgalactosaminyltransferase: B3GALNT1.
NORint <=> NOR2 antigen. UDP-D-galactose + NORint <=> UDP + NOR2 antigen (R11377, EC 2.4.1.228). Catalysed by lactosylceramide 4-alpha-galactosyltransferase: A4GALT.
GM3 <=> GM2. UDP-N-acetyl-D-galactosamine + GM3 <=> UDP + GM2 (R05939, EC 2.4.1.92). Catalysed by (N-Acetylneuraminyl)-galactosylglucosylceramide N-acetylgalactosaminyltransferase: B4GALNT1 (127538920).
GM2 <=> GM1. UDP-D-galactose + GM2 <=> UDP + GM1 (R05941, EC 2.4.1.62). Catalysed by ganglioside galactosyltransferase: B3GALT4 (127541750).
GM1 <=> GD1a. CMP-N-acetylneuraminate + GM1 <=> CMP + GD1a (R05942, EC 2.4.3.2). Catalysed by beta-galactoside alpha-2,3-sialyltransferase (sialyltransferase 4A): ST3GAL1; beta-galactoside alpha-2,3-sialyltransferase (sialyltransferase 4B): ST3GAL2.
GD1a <=> GT1a. CMP-N-acetylneuraminate + GD1a <=> CMP + GT1a (R05943, EC 2.4.3.-). Catalysed by alpha-N-acetyl-neuraminate alpha-2,8-sialyltransferase (sialyltransferase 8E): ST8SIA5.
GM2 <=> GM1. GM1 + H2O <=> GM2 + D-Galactose (R06010, EC 3.2.1.23). Catalysed by beta-galactosidase: GLB1.
GM3 <=> GM2. GM2 + H2O <=> GM3 + N-Acetyl-D-galactosamine (R06004, EC 3.2.1.52). Catalysed by hexosaminidase: HEXB.
GD3 <=> GD2. UDP-N-acetyl-D-galactosamine + GD3 <=> UDP + GD2 (R05946, EC 2.4.1.92). Catalysed by (N-Acetylneuraminyl)-galactosylglucosylceramide N-acetylgalactosaminyltransferase: B4GALNT1.
GD2 <=> GD1b. UDP-D-galactose + GD2 <=> UDP + GD1b (R05948, EC 2.4.1.62). Catalysed by ganglioside galactosyltransferase: B3GALT4.
GD1b <=> GT1b. CMP-N-acetylneuraminate + GD1b <=> CMP + GT1b (R05949, EC 2.4.3.2). Catalysed by beta-galactoside alpha-2,3-sialyltransferase (sialyltransferase 4A): ST3GAL1; beta-galactoside alpha-2,3-sialyltransferase (sialyltransferase 4B): ST3GAL2.
GT1b <=> GQ1b. CMP-N-acetylneuraminate + GT1b <=> CMP + GQ1b (R05950, EC 2.4.99.-). Catalysed by alpha-N-acetyl-neuraminate alpha-2,8-sialyltransferase (sialyltransferase 8E): ST8SIA5.
GT3 <=> GT2. UDP-N-acetyl-D-galactosamine + GT3 <=> UDP + GT2 (R05952, EC 2.4.1.92). Catalysed by (N-Acetylneuraminyl)-galactosylglucosylceramide N-acetylgalactosaminyltransferase: B4GALNT1.
GT2 <=> GT1c. UDP-D-galactose + GT2 <=> UDP + GT1c (R05953, EC 2.4.1.62). Catalysed by ganglioside galactosyltransferase: B3GALT4.
Choline phosphate <=> Choline. Choline phosphate + H2O <=> Choline + Orthophosphate (R06871, EC 3.1.3.75). Catalysed by phosphoethanolamine/phosphocholine phosphatase: PHOSPHO1 (127560294).
Phosphatidylethanolamine <=> Phosphatidate. Phosphatidylethanolamine + H2O <=> Ethanolamine + Phosphatidate (R02051, EC 3.1.4.4). Catalysed by phospholipase D1/2: PLD1, PLD2; phospholipase D3/4: 127541699, PLD4, PLD3.
Phosphatidylethanolamine <=> Phosphatidylserine. Phosphatidylethanolamine + L-Serine <=> Phosphatidylserine + Ethanolamine (R07376, EC 2.7.8.29). Catalysed by phosphatidylserine synthase 2: PTDSS2 (127539777).
CDP-diacylglycerol <=> Phosphatidylglycerophosphate. CDP-diacylglycerol + sn-Glycerol 3-phosphate <=> CMP + Phosphatidylglycerophosphate (R01801, EC 2.7.8.5). Catalysed by CDP-diacylglycerol---glycerol-3-phosphate 3-phosphatidyltransferase: PGS1 (127560692).
CDP-diacylglycerol + Phosphatidylglycerol <=> Cardiolipin. Phosphatidylglycerol + CDP-diacylglycerol <=> Cardiolipin + CMP (R02030, EC 2.7.8.41). Catalysed by cardiolipin synthase (CMP-forming): CRLS1 (127548508).
D-Glucose 6-phosphate <=> D-Glucose. ATP + D-Glucose <=> ADP + D-Glucose 6-phosphate (R00299, EC 2.7.1.1, 2.7.1.2). Catalysed by hexokinase: 127548201, HK3, HK1, HKDC1; glucokinase: GCK.
D-Glucose 6-phosphate <=> D-Glucose. D-Glucose 6-phosphate + H2O <=> D-Glucose + Orthophosphate (R00303, EC 3.1.3.9). Catalysed by glucose-6-phosphatase: G6PC2, G6PC1, G6PC3.
D-Glucose 6-phosphate <=> D-Fructose 6-phosphate (R00771, EC 5.3.1.9). Catalysed by glucose-6-phosphate isomerase: GPI.
D-Glucose 6-phosphate <=> 1D-myo-Inositol 3-phosphate (R07324, EC 5.5.1.4). Catalysed by myo-inositol-1-phosphate synthase: ISYNA1 (127545198).
D-Ornithine <=> 5-Amino-2-oxopentanoic acid. D-Ornithine + H2O + Oxygen <=> 5-Amino-2-oxopentanoic acid + Ammonia + Hydrogen peroxide (R02457, EC 1.4.3.3). Catalysed by D-amino-acid oxidase: DAO.
Lactosylceramide <=> Glucosylceramide. Lactosylceramide + H2O <=> Glucosylceramide + D-Galactose (R03355, EC 3.2.1.23). Catalysed by beta-galactosidase: GLB1.
Lactosylceramide <=> GA2. UDP-N-acetyl-D-galactosamine + Lactosylceramide <=> UDP + GA2 (R05938, EC 2.4.1.92). Catalysed by (N-Acetylneuraminyl)-galactosylglucosylceramide N-acetylgalactosaminyltransferase: B4GALNT1.
GA2 <=> Asialo-GM1. UDP-D-galactose + GA2 <=> UDP + Asialo-GM1 (R05956, EC 2.4.1.62). Catalysed by ganglioside galactosyltransferase: B3GALT4.
Asialo-GM1 <=> GM1b. CMP-N-acetylneuraminate + Asialo-GM1 <=> CMP + GM1b (R05957, EC 2.4.3.2). Catalysed by beta-galactoside alpha-2,3-sialyltransferase (sialyltransferase 4A): ST3GAL1; beta-galactoside alpha-2,3-sialyltransferase (sialyltransferase 4B): ST3GAL2.
GM1b <=> GD1c. CMP-N-acetylneuraminate + GM1b <=> CMP + GD1c (R05958). Catalysed by alpha-N-acetyl-neuraminate alpha-2,8-sialyltransferase (sialyltransferase 8E): ST8SIA5.
Lactosylceramide <=> Lactosylceramide sulfate. 3'-Phosphoadenylyl sulfate + Lactosylceramide <=> Adenosine 3',5'-bisphosphate + Lactosylceramide sulfate (R12960, EC 2.8.2.11). Catalysed by galactosylceramide sulfotransferase: 127545682, 127545683.
Lactosylceramide sulfate <=> Gangliotriaosylceramide-II3 sulfate. UDP-N-acetyl-D-galactosamine + Lactosylceramide sulfate <=> UDP + Gangliotriaosylceramide-II3 sulfate (R12962, EC 2.4.1.92). Catalysed by (N-Acetylneuraminyl)-galactosylglucosylceramide N-acetylgalactosaminyltransferase: B4GALNT1.
Lactosylceramide sulfate <=> Gangliotriaosylceramide-II3 sulfate. Gangliotriaosylceramide-II3 sulfate + H2O <=> Lactosylceramide sulfate + N-Acetyl-D-galactosamine (R12963, EC 3.2.1.52). Catalysed by hexosaminidase: HEXB.
Lactosylceramide <=> Lactosylceramide sulfate. Lactosylceramide sulfate + H2O <=> Lactosylceramide + Sulfate (R12961, EC 3.1.6.8). Catalysed by arylsulfatase A: ARSA.
Glutathione <=> Cys-Gly. Glutathione + H2O <=> Cys-Gly + L-Glutamate (R00494, EC 3.4.19.13). Catalysed by gamma-glutamyltranspeptidase / glutathione hydrolase / leukotriene-C4 hydrolase: GGT5 (127545884), 127545901.
Cys-Gly <=> Glycine + L-Cysteine. Cys-Gly + H2O <=> L-Cysteine + Glycine (R00899, EC 3.4.11.1, 3.4.11.2). Catalysed by aminopeptidase N: ANPEP (127551395); cytosol aminopeptidase: LAP3 (127539914).
Glutathione <=> (5-L-Glutamyl)-L-amino acid. Glutathione + L-Amino acid <=> Cys-Gly + (5-L-Glutamyl)-L-amino acid (R01262, EC 2.3.2.2). Catalysed by gamma-glutamyltranspeptidase / glutathione hydrolase / leukotriene-C4 hydrolase: GGT5, 127545901.
(5-L-Glutamyl)-L-amino acid <=> 5-Oxoproline. (5-L-Glutamyl)-L-amino acid <=> 5-Oxoproline + L-Amino acid (R03749, EC 4.3.2.9). Catalysed by gamma-glutamylcyclotransferase: GGCT.
Glutathione <=> R-S-Glutathione. RX + Glutathione <=> Halide + R-S-Glutathione (R03522, EC 2.5.1.18). Catalysed by glutathione S-transferase: MGST1 (127538443), GSTT2B (127539983), MGST2 (127540523), 127543324, 127551551, 127551555, 127559374, 127559375, 127559376, 127561852, 127561853, 127561854, 127561855, MGST3 (127562969); prostaglandin-H2 D-isomerase / glutathione transferase: HPGDS (127541184); glutathione S-transferase kappa 1: 127539283, GSTK1 (127539284); glutathione S-transferase P: 127539723, 127539724, 127539725; glutathione transferase: LANCL1 (127553152).
R-S-Glutathione <=> R-S-Cysteinylglycine. R-S-Glutathione + H2O <=> R-S-Cysteinylglycine + L-Glutamate (R03916, EC 2.3.2.2). Catalysed by gamma-glutamyltranspeptidase / glutathione hydrolase / leukotriene-C4 hydrolase: GGT5, 127545901.
R-S-Cysteinylglycine <=> S-Substituted L-cysteine. R-S-Cysteinylglycine + H2O <=> S-Substituted L-cysteine + Glycine (R04951, EC 3.4.11.1, 3.4.11.2). Catalysed by aminopeptidase N: ANPEP; cytosol aminopeptidase: LAP3.
S-Substituted L-cysteine <=> S-Substituted N-acetyl-L-cysteine. Acetyl-CoA + S-Substituted L-cysteine <=> CoA + S-Substituted N-acetyl-L-cysteine (R04950, EC 2.3.1.80). Catalysed by N-acetyltransferase 8: 127547368.
Glutathione disulfide <=> Glutathione. 2 Glutathione + NADP+ <=> Glutathione disulfide + NADPH + H+ (R00115, EC 1.8.1.7). Catalysed by glutathione reductase (NADPH): GSR (127540436).
Glutathione <=> 5-Oxoproline + Cys-Gly. Glutathione <=> Cys-Gly + 5-Oxoproline (R11861, EC 4.3.2.7). Catalysed by glutathione-specific gamma-glutamylcyclotransferase: CHAC1 (127549248).
Glutathione disulfide <=> Glutathione. Hydrogen peroxide + 2 Glutathione <=> Glutathione disulfide + 2 H2O (R00274, EC 1.11.1.9). Catalysed by glutathione peroxidase: GPX1 (127554844), GPX8 (127557404), GPX7 (127563315).
Glutathione disulfide <=> Glutathione. Insulin + 2 Glutathione <=> Reduced insulin + Glutathione disulfide (R02824, EC 1.8.4.2). Catalysed by protein-disulfide reductase (glutathione): TXNDC12 (127563324).
Glutathione disulfide <=> Glutathione. Lipid hydroperoxide + 2 Glutathione <=> Lipid + Glutathione disulfide + 2 H2O (R03167, EC 1.11.1.12). Catalysed by phospholipid-hydroperoxide glutathione peroxidase: GPX4 (127545099).
Glutathione disulfide <=> Glutathione. Protein dithiol + Glutathione disulfide <=> Protein disulfide + 2 Glutathione (R03915, EC 1.8.4.2). Catalysed by protein-disulfide reductase (glutathione): TXNDC12.
Glutathione disulfide <=> Glutathione. 2 Glutathione + ROOH <=> Glutathione disulfide + H2O + ROH (R12578, EC 1.11.1.27). Catalysed by peroxiredoxin 6: PRDX6.
Lc4Cer <=> 3'-isoLM1. CMP-N-acetylneuraminate + Lc4Cer <=> CMP + 3'-isoLM1 (R06153, EC 2.4.3.6). Catalysed by N-acetyllactosaminide alpha-2,3-sialyltransferase (sialyltransferase 6): ST3GAL3 (127563442); beta-galactoside alpha-2,3-sialyltransferase (sialyltransferase 4C): ST3GAL4 (127554822).
Lc4Cer <=> IV2Fuc-Lc4Cer. GDP-L-fucose + Lc4Cer <=> GDP + IV2Fuc-Lc4Cer (R06156, EC 2.4.1.69). Catalysed by galactoside 2-L-fucosyltransferase 1/2: 127548168, FUT1 (127556565).
Lc4Cer <=> (Gal)3 (Glc)1 (GlcNAc)1 (Cer)1. UDP-D-galactose + Lc4Cer <=> UDP + G00038 (R06169, EC 2.4.1.87). Catalysed by N-acetyllactosaminide 3-alpha-galactosyltransferase: GGTA1 (127550538), 127550540.
(Gal)3 (Glc)1 (GlcNAc)1 (Cer)1 <=> Type IB glycolipid. GDP-L-fucose + G00038 <=> GDP + Type IB glycolipid (R06170, EC 2.4.1.69). Catalysed by galactoside 2-L-fucosyltransferase 1/2: 127548168, FUT1.
Paragloboside <=> nLc5Cer. UDP-N-acetyl-D-glucosamine + Paragloboside <=> UDP + nLc5Cer (R05975, EC 2.4.1.149). Catalysed by N-acetyllactosaminide beta-1,3-N-acetylglucosaminyltransferase: B3GNT2 (127548122); beta-1,3-N-acetylglucosaminyltransferase 3: B3GNT3 (127545239); beta-1,3-N-acetylglucosaminyltransferase 4: B3GNT4 (127545427).
nLc5Cer <=> nLc6Cer. UDP-D-galactose + nLc5Cer <=> UDP + nLc6Cer (R06033, EC 2.4.1.-). Catalysed by beta-1,4-galactosyltransferase 1: B4GALT1; beta-1,4-galactosyltransferase 3: 127558204, B4GALT3; beta-1,4-galactosyltransferase 4: B4GALT4.
nLc6Cer <=> (Gal)3 (Glc)1 (GlcNAc)3 (Cer)1. UDP-N-acetyl-D-glucosamine + nLc6Cer <=> UDP + G00077 (R06189, EC 2.4.1.150). Catalysed by N-acetyllactosaminide beta-1,6-N-acetylglucosaminyltransferase: 127544181, 127544182.
Paragloboside <=> IV3Gala-nLc4-Cer. UDP-D-galactose + Paragloboside <=> UDP + IV3Gala-nLc4-Cer (R05978, EC 2.4.1.87). Catalysed by N-acetyllactosaminide 3-alpha-galactosyltransferase: GGTA1, 127550540.
IV3Gala-nLc4-Cer <=> Type II B antigen. GDP-L-fucose + IV3Gala-nLc4-Cer <=> GDP + Type II B antigen (R06027, EC 2.4.1.-). Catalysed by galactoside 2-L-fucosyltransferase 1/2: 127548168, FUT1.
Paragloboside <=> IV2Fuc-nLc4Cer. GDP-L-fucose + Paragloboside <=> GDP + IV2Fuc-nLc4Cer (R06024, EC 2.4.1.69). Catalysed by galactoside 2-L-fucosyltransferase 1/2: 127548168, FUT1.
IV2Fuc-nLc4Cer <=> III3,IV2Fuc-nLc4Cer. GDP-L-fucose + IV2Fuc-nLc4Cer <=> GDP + III3,IV2Fuc-nLc4Cer (R06095, EC 2.4.1.152, 2.4.1.65). Catalysed by 4-galactosyl-N-acetylglucosaminide 3-alpha-L-fucosyltransferase: FUT9 (127562015); galactoside alpha-1,3-fucosyltransferase 5: FUT6 (127541279).
Paragloboside <=> III3Fuc-nLc4Cer. GDP-L-fucose + Paragloboside <=> GDP + III3Fuc-nLc4Cer (R06025, EC 2.4.1.152, 2.4.1.65). Catalysed by 4-galactosyl-N-acetylglucosaminide 3-alpha-L-fucosyltransferase: FUT9; galactoside alpha-1,3-fucosyltransferase 5: FUT6.
Paragloboside <=> IV4Gala-nLc4-Cer. UDP-D-galactose + Paragloboside <=> UDP + IV4Gala-nLc4-Cer (R11375, EC 2.4.1.228). Catalysed by lactosylceramide 4-alpha-galactosyltransferase: A4GALT.
Paragloboside <=> PX2. UDP-N-acetyl-D-galactosamine + Paragloboside <=> UDP + PX2 (R11378, EC 2.4.1.79). Catalysed by galactosylgalactosylglucosylceramide beta-D-acetylgalactosaminyltransferase: B3GALNT1.
L-Fucose <=> L-Fucono-1,5-lactone. L-Fucose + NAD+ <=> L-Fucono-1,5-lactone + NADH + H+ (R08926, EC 1.1.1.122). Catalysed by D-threo-aldose 1-dehydrogenase: HSD17B14.
Dolichyl diphosphate <=> Dolichyl phosphate. Dolichyl diphosphate + H2O <=> Dolichyl phosphate + Orthophosphate (R01004, EC 3.6.1.43). Catalysed by dolichyldiphosphatase: DOLPP1 (127550877).
Peptide <=> L-Proline. Peptide + H2O <=> L-Proline + Peptide (R00135, EC 3.4.11.5). Catalysed by cytosol aminopeptidase: LAP3.
Pyridoxal <=> Pyridoxal phosphate. Pyridoxal phosphate + H2O <=> Pyridoxal + Orthophosphate (R00173, EC 3.1.3.74). Catalysed by pyridoxal phosphatase: PDXP; pyridoxal phosphate phosphatase PHOSPHO2: PHOSPHO2.
P1,P3-Bis(5'-adenosyl) triphosphate <=> ADP. P1,P3-Bis(5'-adenosyl) triphosphate + H2O <=> ADP + AMP (R00187, EC 3.6.1.29). Catalysed by bis(5'-adenosyl)-triphosphatase: FHIT (127550798); ectonucleotide pyrophosphatase/phosphodiesterase family member 4: ENPP4 (127561815).
4-Hydroxy-2-oxoglutarate <=> Glyoxylate. 4-Hydroxy-2-oxoglutarate <=> Pyruvate + Glyoxylate (R00470, EC 4.1.3.16). Catalysed by 4-hydroxy-2-oxoglutarate aldolase: HOGA1.
L-Asparagine <=> L-Aspartate. L-Asparagine + H2O <=> L-Aspartate + Ammonia (R00485, EC 3.5.1.1). Catalysed by L-asparaginase / beta-aspartyl-peptidase: ASRGL1 (127539636).
L-Asparagine <=> L-Aspartate. ATP + L-Aspartate + L-Glutamine + H2O <=> AMP + Diphosphate + L-Asparagine + L-Glutamate (R00578, EC 6.3.5.4). Catalysed by asparagine synthase (glutamine-hydrolysing): ASNS (127564405).
ITP <=> IDP. ITP + H2O <=> IDP + Orthophosphate (R00719, EC 3.6.1.5). Catalysed by apyrase: 127549065, ENTPD8, ENTPD1, ENTPD3.
IDP <=> IMP. IDP + H2O <=> IMP + Orthophosphate (R00961, EC 3.6.1.5, 3.6.1.6, 3.6.1.64). Catalysed by apyrase: 127549065, ENTPD8, ENTPD1, ENTPD3; ectonucleoside triphosphate diphosphohydrolase 5/6: ENTPD6, ENTPD5; soluble calcium-activated nucleotidase 1: CANT1; ectonucleoside triphosphate diphosphohydrolase 4: ENTPD4; U8 snoRNA-decapping enzyme: NUDT16 (127542371).
ITP <=> IMP. ITP + H2O <=> IMP + Diphosphate (R00720, EC 3.6.1.66). Catalysed by XTP/dITP diphosphohydrolase: ITPA.
ITP <=> IDP. ATP + IDP <=> ADP + ITP (R00722, EC 2.7.4.6). Catalysed by nucleoside-diphosphate kinase: NME6, NME4, NME3, 127560046, 127560047, NME7, 127564258; adenylate/nucleoside-diphosphate kinase: AK9.
Ethanol <=> Acetaldehyde. Ethanol + NADP+ <=> Acetaldehyde + NADPH + H+ (R00746, EC 1.1.1.2). Catalysed by alcohol dehydrogenase (NADP+): AKR1A1.
Ethanol <=> Acetaldehyde. Ethanol + NAD+ <=> Acetaldehyde + NADH + H+ (R00754, EC 1.1.1.1). Catalysed by S-(hydroxymethyl)glutathione dehydrogenase / alcohol dehydrogenase: 127541245; alcohol dehydrogenase 1/7: 127541241, 127541243, 127541244, 127541246.
D-Sorbitol <=> D-Fructose. D-Sorbitol + NAD+ <=> D-Fructose + NADH + H+ (R00875, EC 1.1.1.14). Catalysed by L-iditol 2-dehydrogenase: SORD.
beta-Alanyl-L-arginine <=> beta-Alanine. ATP + L-Arginine + beta-Alanine <=> ADP + Orthophosphate + beta-Alanyl-L-arginine (R00912, EC 6.3.2.11). Catalysed by carnosine synthase: CARNS1.
P1,P4-Bis(5'-uridyl) tetraphosphate <=> UTP. P1,P4-Bis(5'-uridyl) tetraphosphate + H2O <=> UTP + UMP (R00969, EC 3.6.1.17). Catalysed by bis(5'-nucleosidyl)-tetraphosphatase: NUDT2.
Dolichyl phosphate D-mannose <=> GDP-mannose + Dolichyl phosphate. GDP-mannose + Dolichyl phosphate <=> GDP + Dolichyl phosphate D-mannose (R01009, EC 2.4.1.83). Catalysed by dolichol-phosphate mannosyltransferase: DPM1 (127548917); dolichol phosphate-mannose biosynthesis regulatory protein: DPM2; dolichol-phosphate mannosyltransferase subunit 3: DPM3 (127559828).
D-Ribose <=> D-Ribose 5-phosphate. ATP + D-Ribose <=> ADP + D-Ribose 5-phosphate (R01051, EC 2.7.1.15). Catalysed by ribokinase: RBKS (127548709).
ADP-ribose <=> D-Ribose 5-phosphate. ADP-ribose + H2O <=> AMP + D-Ribose 5-phosphate (R01054, EC 3.6.1.13, 3.6.1.53). Catalysed by manganese-dependent ADP-ribose/CDP-alcohol diphosphatase: ADPRM (127560735); ADP-ribose diphosphatase / 8-oxo-dGDP phosphatase / ADP-D-ribose pyrophosphorylase: NUDT5 (127537985); ADP-ribose diphosphatase: 127554369.
Histamine <=> L-Histidine. L-Histidine <=> Histamine + CO2 (R01167, EC 4.1.1.22). Catalysed by histidine decarboxylase: HDC (127551140).
P1,P4-Bis(5'-guanosyl) tetraphosphate <=> GTP. P1,P4-Bis(5'-guanosyl) tetraphosphate + H2O <=> GTP + GMP (R01232, EC 3.6.1.17). Catalysed by bis(5'-nucleosidyl)-tetraphosphatase: NUDT2.
2-Oxosuccinamate <=> Oxaloacetate. 2-Oxosuccinamate + H2O <=> Oxaloacetate + Ammonia (R00348, EC 3.5.1.3). Catalysed by omega-amidase: NIT2.
Acyl-[acyl-carrier protein] <=> trans-2,3-Dehydroacyl-[acyl-carrier protein]. Acyl-[acyl-carrier protein] + NADP+ <=> trans-2,3-Dehydroacyl-[acyl-carrier protein] + NADPH + H+ (R01404, EC 1.3.1.-). Catalysed by fatty acid synthase, animal type: FASN; mitochondrial enoyl-[acyl-carrier protein] reductase / trans-2-enoyl-CoA reductase: MECR.
D-Xylose <=> D-Xylonolactone. D-Xylose + NADP+ <=> D-Xylonolactone + NADPH + H+ (R01430, EC 1.1.1.179). Catalysed by dihydrodiol dehydrogenase / D-xylose 1-dehydrogenase (NADP): DHDH (127556564).
D-Xylose <=> Xylitol. Xylitol + NADP+ <=> D-Xylose + NADPH + H+ (R01431, EC 1.1.1.21). Catalysed by aldehyde reductase: AKR1B1.
Cob(I)alamin <=> Cobamide coenzyme. ATP + Cob(I)alamin <=> Triphosphate + Cobamide coenzyme (R01492, EC 2.5.1.17). Catalysed by cob(I)alamin adenosyltransferase: MMAB.
Deoxycytidine <=> dCMP. dCMP + H2O <=> Deoxycytidine + Orthophosphate (R01664, EC 3.1.3.5, 3.1.3.89). Catalysed by 5'-nucleotidase: 127541933, 127546299, NT5DC4, NT5C2, NT5C1A, NT5C, NT5M; 5'-deoxynucleotidase: HDDC2; 5'-nucleotidase: NT5E.
Deoxycytidine <=> dCMP. ATP + Deoxycytidine <=> ADP + dCMP (R01666, EC 2.7.1.74). Catalysed by deoxycitidine/deoxyadenosine/deoxyguanosine kinase: DCK.
Butanoic acid <=> Butanoyl-CoA. ATP + Butanoic acid + CoA <=> AMP + Diphosphate + Butanoyl-CoA (R01176, EC 6.2.1.2). Catalysed by medium-chain acyl-CoA synthetase: 127554552, ACSM3 (127564732), 127564774, ACSM5 (127564780); medium-chain acyl-CoA ligase / lipoate-activating enzyme: 127564769.
Pyridoxal <=> 4-Pyridoxate. Pyridoxal + Oxygen + H2O <=> 4-Pyridoxate + Hydrogen peroxide (R01709, EC 1.2.3.1). Catalysed by aldehyde oxidase: 127554414, 127554416, 127557040, 127557273.
Pyridoxal <=> Pyridoxamine. Pyridoxamine + H2O + Oxygen <=> Pyridoxal + Ammonia + Hydrogen peroxide (R01710, EC 1.4.3.5). Catalysed by pyridoxamine 5'-phosphate oxidase: PNPO.
Pyridoxal <=> Pyridoxine. Pyridoxine + Oxygen <=> Pyridoxal + Hydrogen peroxide (R01711, EC 1.4.3.5). Catalysed by pyridoxamine 5'-phosphate oxidase: PNPO.
(R)-S-Lactoylglutathione <=> (R)-Lactate. (R)-S-Lactoylglutathione + H2O <=> Glutathione + (R)-Lactate (R01736, EC 3.1.2.6). Catalysed by hydroxyacylglutathione hydrolase: HAGH (127543400).
D-Sorbitol <=> alpha-D-Glucose. D-Sorbitol + NADP+ <=> alpha-D-Glucose + NADPH + H+ (R01787, EC 1.1.1.21). Catalysed by aldehyde reductase: AKR1B1.
Sedoheptulose <=> Sedoheptulose 7-phosphate. ATP + Sedoheptulose <=> ADP + Sedoheptulose 7-phosphate (R01844, EC 2.7.1.14). Catalysed by sedoheptulokinase: SHPK (127558263).
